A KEGG organism pathway
Organism: Escherichia coli O157:H7 EC4115 (EHEC) (Prokaryotes > Bacteria > Enterobacteria > Escherichia)
The steps and any description are KEGG's general ones. This genome's genes are matched to them by orthology.

[Reaction sequence 1]
1. Malonyl-[acyl-carrier protein] => Malonyl-[acp] methyl ester. S-Adenosyl-L-methionine + Malonyl-[acyl-carrier protein] <=> S-Adenosyl-L-homocysteine + Malonyl-[acp] methyl ester (R09543, EC 2.1.1.197). Catalysed by malonyl-CoA O-methyltransferase: bioC (ECH74115_0925).
2. Malonyl-[acp] methyl ester => 3-Ketoglutaryl-[acp] methyl ester. Malonyl-[acp] methyl ester + Malonyl-[acyl-carrier protein] <=> 3-Ketoglutaryl-[acp] methyl ester + CO2 + Acyl-carrier protein (R10115, EC 2.3.1.179, 2.3.1.41). Catalysed by 3-oxoacyl-[acyl-carrier-protein] synthase I: ECH74115_4811, fabB (ECH74115_3464); 3-oxoacyl-[acyl-carrier-protein] synthase II: ECH74115_4814, fabF (ECH74115_1474).
3. 3-Ketoglutaryl-[acp] methyl ester => 3-Hydroxyglutaryl-[acp] methyl ester. 3-Ketoglutaryl-[acp] methyl ester + NADPH + H+ <=> 3-Hydroxyglutaryl-[acp] methyl ester + NADP+ (R10116, EC 1.1.1.100). Catalysed by 3-oxoacyl-[acyl-carrier protein] reductase: fabG (ECH74115_1472), ECH74115_4813.
4. 3-Hydroxyglutaryl-[acp] methyl ester => Enoylglutaryl-[acp] methyl ester. 3-Hydroxyglutaryl-[acp] methyl ester <=> Enoylglutaryl-[acp] methyl ester + H2O (R10117, EC 4.2.1.59). Catalysed by 3-hydroxyacyl-[acyl-carrier-protein] dehydratase: fabZ (ECH74115_0190).
5. Enoylglutaryl-[acp] methyl ester => Glutaryl-[acp] methyl ester. Enoylglutaryl-[acp] methyl ester + NADPH + H+ <=> Glutaryl-[acp] methyl ester + NADP+ (R10118, EC 1.3.1.10). Catalysed by enoyl-[acyl-carrier protein] reductase I: fabI (ECH74115_1925).
6. Glutaryl-[acp] methyl ester => 3-Ketopimeloyl-[acp] methyl ester. Glutaryl-[acp] methyl ester + Malonyl-[acyl-carrier protein] <=> 3-Ketopimeloyl-[acp] methyl ester + CO2 + Acyl-carrier protein (R10119, EC 2.3.1.179, 2.3.1.41). Catalysed by 3-oxoacyl-[acyl-carrier-protein] synthase I: ECH74115_4811, fabB; 3-oxoacyl-[acyl-carrier-protein] synthase II: ECH74115_4814, fabF.
7. 3-Ketopimeloyl-[acp] methyl ester => 3-Hydroxypimeloyl-[acp] methyl ester. 3-Ketopimeloyl-[acp] methyl ester + NADPH + H+ <=> 3-Hydroxypimeloyl-[acp] methyl ester + NADP+ (R10120, EC 1.1.1.100). Catalysed by 3-oxoacyl-[acyl-carrier protein] reductase: fabG, ECH74115_4813.
8. 3-Hydroxypimeloyl-[acp] methyl ester => Enoylpimeloyl-[acp] methyl ester. 3-Hydroxypimeloyl-[acp] methyl ester <=> Enoylpimeloyl-[acp] methyl ester + H2O (R10121, EC 4.2.1.59). Catalysed by 3-hydroxyacyl-[acyl-carrier-protein] dehydratase: fabZ.
9. Enoylpimeloyl-[acp] methyl ester => Pimeloyl-[acyl-carrier protein] methyl ester. Enoylpimeloyl-[acp] methyl ester + NADPH + H+ <=> Pimeloyl-[acyl-carrier protein] methyl ester + NADP+ (R10122, EC 1.3.1.10). Catalysed by enoyl-[acyl-carrier protein] reductase I: fabI.
10. Pimeloyl-[acyl-carrier protein] methyl ester => Pimeloyl-[acyl-carrier protein]. Pimeloyl-[acyl-carrier protein] methyl ester + H2O <=> Pimeloyl-[acyl-carrier protein] + Methanol (R09725, EC 3.1.1.85). Catalysed by pimeloyl-[acyl-carrier protein] methyl ester esterase: ECH74115_4719.

[Reaction sequence 2]
1. Pimeloyl-[acyl-carrier protein] => 8-Amino-7-oxononanoate. Pimeloyl-[acyl-carrier protein] + L-Alanine <=> 8-Amino-7-oxononanoate + Acyl-carrier protein + CO2 (R10124, EC 2.3.1.47). Catalysed by 8-amino-7-oxononanoate synthase: bioF (ECH74115_0924).
2. New starting compound: Pimeloyl-CoA => 8-Amino-7-oxononanoate. Pimeloyl-CoA + L-Alanine <=> 8-Amino-7-oxononanoate + CoA + CO2 (R03210, EC 2.3.1.47). Catalysed by 8-amino-7-oxononanoate synthase: bioF.
3. 8-Amino-7-oxononanoate => 7,8-Diaminononanoate. S-Adenosyl-L-methionine + 8-Amino-7-oxononanoate <=> S-Adenosyl-4-methylthio-2-oxobutanoate + 7,8-Diaminononanoate (R03231, EC 2.6.1.62). Catalysed by adenosylmethionine---8-amino-7-oxononanoate aminotransferase: bioA (ECH74115_0922).
4. 7,8-Diaminononanoate => Dethiobiotin. ATP + 7,8-Diaminononanoate + CO2 <=> ADP + Orthophosphate + Dethiobiotin (R03182, EC 6.3.3.3). Catalysed by dethiobiotin synthetase: bioD1 (ECH74115_0926), bioD2 (ECH74115_2302).
5. Dethiobiotin => Biotin. Dethiobiotin + Sulfur donor + 2 S-Adenosyl-L-methionine + 2 e- + 2 H+ <=> Biotin + 2 L-Methionine + 2 5'-Deoxyadenosine (R01078, EC 2.8.1.6). Catalysed by biotin synthase: bioB (ECH74115_0923).

[Further reactions]
- 8-Amino-7-(carboxyamino)nonanoate => Dethiobiotin. 8-Amino-7-(carboxyamino)nonanoate + ATP <=> Dethiobiotin + ADP + Orthophosphate (R12934, EC 6.3.3.3). Catalysed by dethiobiotin synthetase: bioD1, bioD2.
- Biotin => Biotinyl-5'-AMP. ATP + Biotin <=> Diphosphate + Biotinyl-5'-AMP (R01074, EC 6.3.4.15). Catalysed by BirA family transcriptional regulator, biotin operon repressor / biotin---[acetyl-CoA-carboxylase] ligase: birA (ECH74115_5438).
- Biotinyl-5'-AMP => Holo-[carboxylase]. Biotinyl-5'-AMP + Apo-[carboxylase] <=> AMP + Holo-[carboxylase] (R05145, EC 6.3.4.15). Catalysed by BirA family transcriptional regulator, biotin operon repressor / biotin---[acetyl-CoA-carboxylase] ligase: birA.
- Biotin sulfoxide => Biotin. Biotin sulfoxide + NADPH + H+ <=> Biotin + NADP+ + H2O (R10127, EC 1.-.-.-). Catalysed by biotin/methionine sulfoxide reductase: bisC (ECH74115_4926).

Name of this pathway: Biotin metabolism - Escherichia coli O157:H7 EC4115 (EHEC)
KEGG pathway ecf00780
Class: Metabolism > Metabolism of cofactors and vitamins

[Modules complete in this genome]
- Biotin biosynthesis, pimeloyl-ACP/CoA => biotin (M00123)
- Pimeloyl-ACP biosynthesis, BioC-BioH pathway, malonyl-ACP => pimeloyl-ACP (M00572)
